Cardiolipin Biosynthesis CL(i-13:0/a-15:0/a-15:0/i-15:0) (SMP0055631, PW056548)

Organism: Homo sapiens
Category: Metabolite Pathway / Disease

Description:
Cardiolipin (CL) is an important component of the inner mitochondrial membrane where it constitutes about 20% of the total lipid composition. It is essential for the optimal function of numerous enzymes that are involved in mitochondrial energy metabolism. (Wikipedia) Cardiolipin biosynthesis occurs mainly in the mitochondria, but there also exists an alternative synthesis route for CDP-diacylglycerol that takes place in the endoplasmic reticulum. This second route may supplement this pathway. All membrane-localized enzymes are coloured dark green in the image. First, dihydroxyacetone phosphate (or glycerone phosphate) from glycolysis is used by the cytosolic enzyme glycerol-3-phosphate dehydrogenase [NAD(+)] to synthesize sn-glycerol 3-phosphate. Second, the mitochondrial outer membrane enzyme glycerol-3-phosphate acyltransferase esterifies an acyl-group to the sn-1 position of sn-glycerol 3-phosphate to form 1-acyl-sn-glycerol 3-phosphate (lysophosphatidic acid or LPA). Third, the enzyme 1-acyl-sn-glycerol-3-phosphate acyltransferase converts LPA into phosphatidic acid (PA or 1,2-diacyl-sn-glycerol 3-phosphate) by esterifying an acyl-group to the sn-2 position of the glycerol backbone. PA is then transferred to the inner mitochondrial membrane to continue cardiolipin synthesis. Fourth, magnesium-dependent phosphatidate cytidylyltransferase catalyzes the conversion of PA into CDP-diacylglycerol. Fifth, CDP-diacylglycerol--glycerol-3-phosphate 3-phosphatidyltransferase synthesizes phosphatidylglycerophosphate (PGP). Sixth, phosphatidylglycerophosphatase and protein-tyrosine phosphatase dephosphorylates PGP to form phosphatidylglycerol (PG). Last, cardiolipin synthase catalyzes the synthesis of cardiolipin by transferring a phosphatidyl group from a second CDP-diacylglycerol to PG. It requires a divalent metal cation cofactor. Newly synthesized cardiolipins undergo remodeling, a process carried out by the enzyme tafazzin. A mutated tafazzin gene disrupts this post-synthetic remodeling and causes Barth syndrome (BTHS), an X-linked human disease (PMID: 16973164). BTHS patients seem to lack acyl specificity and consequently, many potential cardiolipin species can exist (PMID: 16226238).

Proteins:
Phosphatidate cytidylyltransferase 2 (CDS2, O95674); Cardiolipin synthase (CRLS1, Q9UJA2); CDP-diacylglycerol--glycerol-3-phosphate 3-phosphatidyltransferase, mitochondrial (PGS1, Q32NB8); Glycerol-3-phosphate acyltransferase 1, mitochondrial (GPAM, Q9HCL2); Glycerol-3-phosphate dehydrogenase [NAD(+)], cytoplasmic (GPD1, P21695); Phosphatidylglycerophosphatase and protein-tyrosine phosphatase 1 (PTPMT1, Q8WUK0); 1-acyl-sn-glycerol-3-phosphate acyltransferase epsilon (AGPAT5, Q9NUQ2)

Metabolites:
Anteisopentadecanoyl-CoA; CDP-DG(a-15:0/i-15:0); CDP-DG(i-13:0/a-15:0); CL(i-13:0/a-15:0/a-15:0/i-15:0); Coenzyme A; Cytidine monophosphate; Cytidine triphosphate; Dihydroxyacetone phosphate; Glycerol 3-phosphate; Hydrogen Ion; Isotridecanoyl-CoA; LPA(i-13:0/0:0); NAD; NADH; PA(i-13:0/a-15:0); PG(i-13:0/a-15:0); PGP(i-13:0/a-15:0); Phosphate; Pyrophosphate; Water

Reactions:
1. NADH + Dihydroxyacetone phosphate + Hydrogen Ion => NAD + Glycerol 3-phosphate; catalyst: Glycerol-3-phosphate dehydrogenase [NAD(+)], cytoplasmic (GPD1)
2. Isotridecanoyl-CoA + Glycerol 3-phosphate => Coenzyme A + LPA(i-13:0/0:0); catalyst: Glycerol-3-phosphate acyltransferase 1, mitochondrial (GPAM)
3. LPA(i-13:0/0:0) + Anteisopentadecanoyl-CoA => Coenzyme A + PA(i-13:0/a-15:0); catalyst: 1-acyl-sn-glycerol-3-phosphate acyltransferase epsilon (AGPAT5)
4. Cytidine triphosphate + PA(i-13:0/a-15:0) => CDP-DG(i-13:0/a-15:0) + Pyrophosphate; catalyst: Phosphatidate cytidylyltransferase 2 (CDS2); EC 2.7.7.41
5. CDP-DG(i-13:0/a-15:0) + Glycerol 3-phosphate => PGP(i-13:0/a-15:0) + Cytidine monophosphate; catalyst: CDP-diacylglycerol--glycerol-3-phosphate 3-phosphatidyltransferase, mitochondrial (PGS1); EC 2.7.8.5
6. PGP(i-13:0/a-15:0) + Water => PG(i-13:0/a-15:0) + Phosphate; catalyst: Phosphatidylglycerophosphatase and protein-tyrosine phosphatase 1 (PTPMT1)
7. CDP-DG(a-15:0/i-15:0) + PG(i-13:0/a-15:0) => Cytidine monophosphate + CL(i-13:0/a-15:0/a-15:0/i-15:0); catalyst: Cardiolipin synthase (CRLS1)

Linked pathways:
Glycolysis via Dihydroxyacetone phosphate

References:
PMID 16678169, PMID 21173190, PMID 22409430, PMID 18238778, PMID 16460752, PMID 24549054, PMID 7772607, PMID 14702039, PMID 17974005